Cysteine and methionine metabolism in Bacteroidales bacterium UBA1217
Subsystem of 1950396.0 (lanl/friendlyNets), a genome-scale metabolic model of Bacteroidales bacterium UBA1217. It holds 11 reactions and 12 genes.
The model file names no subsystems; reactions are grouped by the subsystem or pathway that their identifiers have in BiGG, VMH, KEGG or MetaCyc, so a group may be only a fragment of its pathway.

- Acetyl-CoA + L-Serine => CoA + O-Acetyl-L-serine in the cytosol. acetyl-CoA:L-serine O-acetyltransferase (EC 2.3.1.30), encoded by MDA3822927.1.
- H2S + O-Acetyl-L-serine => Acetate + L-Cysteine in the cytosol. O3-acetyl-L-serine:hydrogen-sulfide 2-amino-2-carboxyethyltransferase (EC 2.5.1.47, 2.5.1.65), encoded by MDA3822926.1.
- H2O + L-Cysteine => NH3 + Pyruvate + H+ + H2S in the cytosol. L-Cysteine hydrogen-sulfide-lyase (deaminating; pyruvate-forming) (EC 4.1.99.1, 4.4.1.1, 4.4.1.28), encoded by MDA3823041.1.
- 2-Oxoglutarate + L-Cysteine <=> Mercaptopyruvate + L-Glutamate in the cytosol. L-Cysteine:2-oxoglutarate aminotransferase (EC 2.6.1.1, 2.6.1.3), encoded by MDA3822696.1 or MDA3823045.1.
- 2-Oxoglutarate + L-Cysteine => D-Glutamate + Mercaptopyruvate in the cytosol. L-cysteine:2-oxoglutarate aminotransferase (EC 2.6.1.1), no gene assigned.
- 5-Methylthioadenosine + Phosphate <=> methylthioribose-1-phosphate + Adenine in the cytosol. S-methyl-5'-thioadenosine:phosphate S-methyl-5-thio-alpha-D-ribosyl-transferase (EC 2.4.2.28), encoded by MDA3821958.1.
- S-Adenosyl-homocysteine + H2O <=> Homocysteine + Adenosine in the cytosol. S-Adenosyl-L-homocysteine hydrolase (EC 3.3.1.1), encoded by MDA3823393.1.
- Homocysteine + 5-Methyltetrahydrofolate <=> L-Methionine + Tetrahydrofolate in the cytosol. 5-Methyltetrahydrofolate:L-homocysteine S-methyltransferase (EC 2.1.1.13), encoded by MDA3821575.1 or MDA3823443.1 or MDA3821531.1.
- L-Methionine + H2O + trdox <=> L-Methionine S-oxide + trdrd in the cytosol. L-methionine:oxidized-thioredoxin S-oxidoreductase (EC 1.8.4.13, 1.8.4.14), encoded by MDA3823161.1.
- H2O + ATP + L-Methionine => Phosphate + PPi + S-Adenosyl-L-methionine + H+ in the cytosol. ATP:L-methionine S-adenosyltransferase (EC 2.5.1.6), no gene assigned.
- L-Homoserine + Succinyl-CoA => O-Succinyl-L-homoserine + CoA in the cytosol. Succinyl-CoA:L-homoserine O-succinyltransferase (EC 2.3.1.46), encoded by MDA3824215.1.

Genes: MDA3822927.1, MDA3822926.1, MDA3821958.1, MDA3823041.1, MDA3822696.1, MDA3823045.1, MDA3823161.1, MDA3821575.1, MDA3823443.1, MDA3821531.1, MDA3823393.1, MDA3824215.1